iYL1228 strain model KP12777: Transport, Outer Membrane Porin (part 1 of 2)
Organism: Klebsiella pneumoniae strain KP12777
240 reactions and 4 genes.

1. 23cAMP transport via diffusion (extracellular to periplasm) (23CAMPtex)
   2',3'-Cyclic AMP [extracellular space] <=> 2',3'-Cyclic AMP [periplasm]
   Genes: ompC [KPN_02636] or KPN_02430 or ompN [KPN_01445]

2. 23cCMP transport via diffusion (extracellular to periplasm) (23CCMPtex)
   2',3'-Cyclic CMP [extracellular space] <=> 2',3'-Cyclic CMP [periplasm]
   Genes: ompC [KPN_02636] or KPN_02430 or ompN [KPN_01445]

3. 23cGMP transport via diffusion (extracellular to periplasm) (23CGMPtex)
   2',3'-Cyclic GMP [extracellular space] <=> 2',3'-Cyclic GMP [periplasm]
   Genes: ompC [KPN_02636] or KPN_02430 or ompN [KPN_01445]

4. 23cUMP transport via diffusion (extracellular to periplasm) (23CUMPtex)
   2',3'-Cyclic UMP [extracellular space] <=> 2',3'-Cyclic UMP [periplasm]
   Genes: ompC [KPN_02636] or KPN_02430 or ompN [KPN_01445]

5. 2,3-diaminopropionate transport via diffusion (23DAPPAtex)
   2,3-diaminopropionate [extracellular space] <=> 2,3-diaminopropionate [periplasm]
   Genes: ompC [KPN_02636] or KPN_02430 or ompN [KPN_01445]

6. Meso-2,6-Diaminoheptanedioate transport via diffusion (extracellular to periplasm) (26DAHtex)
   Meso-2,6-Diaminoheptanedioate [extracellular space] <=> Meso-2,6-Diaminoheptanedioate [periplasm]
   Genes: ompC [KPN_02636] or KPN_02430 or ompN [KPN_01445]

7. Dihydroxyphenylacetaldehyde transport via diffusion (extracellular to periplasm) (34dhpactex)
   3,4-Dihydroxyphenylacetaldehyde [extracellular space] <=> 3,4-Dihydroxyphenylacetaldehyde [periplasm]
   Genes: ompC [KPN_02636] or KPN_02430 or ompN [KPN_01445]

8. 3AMP transport via diffusion (extracellular to periplasm) (3AMPtex)
   3 AMP C10H12N5O7P [extracellular space] <=> 3 AMP C10H12N5O7P [periplasm]
   Genes: ompC [KPN_02636] or KPN_02430 or ompN [KPN_01445]

9. 3CMP transport via diffusion (extracellular to periplasm) (3CMPtex)
   3 CMP C9H12N3O8P [extracellular space] <=> 3 CMP C9H12N3O8P [periplasm]
   Genes: ompC [KPN_02636] or KPN_02430 or ompN [KPN_01445]

10. 3GMP transport via diffusion (extracellular to periplasm) (3GMPtex)
   Guanosine 3 phosphate C10H12N5O8P [extracellular space] <=> Guanosine 3 phosphate C10H12N5O8P [periplasm]
   Genes: ompC [KPN_02636] or KPN_02430 or ompN [KPN_01445]

11. LalaDgluMdap (tripeptide) transport via diffusion (extracellular to periplasm) (3PEPTtex)
   L-alanine-D-glutamate-meso-2,6-diaminoheptanedioate [extracellular space] <=> L-alanine-D-glutamate-meso-2,6-diaminoheptanedioate [periplasm]
   Genes: ompC [KPN_02636] or KPN_02430 or ompN [KPN_01445]

12. 3UMP transport via diffusion (extracellular to periplasm) (3UMPtex)
   3 UMP C9H11N2O9P [extracellular space] <=> 3 UMP C9H11N2O9P [periplasm]
   Genes: ompC [KPN_02636] or KPN_02430 or ompN [KPN_01445]

13. 4-hydroxyphenylacetaldehyde transport via diffusion (extracellular to periplasm) (4HOXPACDtex)
   4-Hydroxyphenylacetaldehyde [extracellular space] <=> 4-Hydroxyphenylacetaldehyde [periplasm]
   Genes: ompC [KPN_02636] or KPN_02430 or ompN [KPN_01445]

14. LalaDgluMdapDala (pentapeptide) transport via diffusion (extracellular to periplasm) (4PEPTtex)
   L-alanine-D-glutamate-meso-2,6-diaminoheptanedioate-D-alanine [extracellular space] <=> L-alanine-D-glutamate-meso-2,6-diaminoheptanedioate-D-alanine [periplasm]
   Genes: ompC [KPN_02636] or KPN_02430 or ompN [KPN_01445]

15. 5-Dehydro-D-gluconate transport via diffusion (extracellular to periplasm) (5DGLCNtex)
   5-Dehydro-D-gluconate [extracellular space] <=> 5-Dehydro-D-gluconate [periplasm]
   Genes: ompC [KPN_02636] or KPN_02430 or ompN [KPN_01445]

16. 4-aminobutyrate transport via diffusion (extracellular to periplasm) (ABUTtex)
   4-Aminobutanoate [periplasm] => 4-Aminobutanoate [extracellular space]
   Genes: ompC [KPN_02636] or KPN_02430 or ompN [KPN_01445]

17. Acetaldehyde transport via diffusion (extracellular to periplasm) (ACALDtex)
   Acetaldehyde [extracellular space] <=> Acetaldehyde [periplasm]
   Genes: ompC [KPN_02636] or KPN_02430 or ompN [KPN_01445]

18. N-acetyl-D-galactosamine 1-phosphate transport via diffusion (extracellular to periplasm) (ACGAL1Ptex)
   N-Acetyl-D-galactosamine 1-phosphate [extracellular space] <=> N-Acetyl-D-galactosamine 1-phosphate [periplasm]
   Genes: ompC [KPN_02636] or KPN_02430 or ompN [KPN_01445]

19. N-acetyl-D-galactosamine transport via diffusion (extracellular to periplasm) (ACGALtex)
   N-Acetyl-D-galactosamine [extracellular space] <=> N-Acetyl-D-galactosamine [periplasm]
   Genes: ompC [KPN_02636] or KPN_02430 or ompN [KPN_01445]

20. N-acetyl-D-glucosamine 1-phosphate transport via diffusion (extracellular to periplasm) (ACGAM1Ptex)
   N-Acetyl-D-glucosamine 1-phosphate [extracellular space] <=> N-Acetyl-D-glucosamine 1-phosphate [periplasm]
   Genes: ompC [KPN_02636] or KPN_02430 or ompN [KPN_01445]

21. N-Acetyl-D-glucosamine transport via diffusion (extracellular to periplasm) (ACGAtex)
   N-Acetyl-D-glucosamine [extracellular space] <=> N-Acetyl-D-glucosamine [periplasm]
   Genes: ompC [KPN_02636] or KPN_02430 or ompN [KPN_01445]

22. N-acetyl-D-mannosamine transport via diffusion (extracellular to periplasm) (ACMANAtex)
   N-Acetyl-D-mannosamine [periplasm] => N-Acetyl-D-mannosamine [extracellular space]
   Genes: ompC [KPN_02636] or KPN_02430 or ompN [KPN_01445]

23. N-acetylmuramate transport via diffusion (extracellular to periplasm) (ACMUMtex)
   N-Acetylmuramate [extracellular space] => N-Acetylmuramate [periplasm]
   Genes: ompC [KPN_02636] or KPN_02430 or ompN [KPN_01445]

24. O-Acetyl-L-serine transport via diffusion (extracellular to periplasm) (ACSERtex)
   O-Acetyl-L-serine [extracellular space] <=> O-Acetyl-L-serine [periplasm]
   Genes: ompC [KPN_02636] or KPN_02430 or ompN [KPN_01445]

25. Acetate transport via diffusion (extracellular to periplasm) (ACtex)
   Acetate [extracellular space] <=> Acetate [periplasm]
   Genes: ompC [KPN_02636] or KPN_02430 or ompN [KPN_01445]

26. Adenine transport via diffusion (extracellular to periplasm) (ADEtex)
   Adenine [extracellular space] <=> Adenine [periplasm]
   Genes: ompC [KPN_02636] or KPN_02430 or ompN [KPN_01445]

27. Agmatine transport via diffusion (extracellular to periplasm) (AGMtex)
   Agmatine [extracellular space] <=> Agmatine [periplasm]
   Genes: ompC [KPN_02636] or KPN_02430 or ompN [KPN_01445]

28. Alpha-ketoglutarate transport via diffusion (extracellular to periplasm) (AKGtex)
   2-Oxoglutarate [periplasm] => 2-Oxoglutarate [extracellular space]
   Genes: ompC [KPN_02636] or KPN_02430 or ompN [KPN_01445]

29. D-alanyl-D-alanine (DalaDala) transport via diffusion (extracellular to periplasm) (ALAALAtex)
   D-Alanyl-D-alanine [extracellular space] <=> D-Alanyl-D-alanine [periplasm]
   Genes: ompC [KPN_02636] or KPN_02430 or ompN [KPN_01445]

30. L-alanine transport via diffusion (extracellular to periplasm) (ALAtex)
   L-Alanine [extracellular space] <=> L-Alanine [periplasm]
   Genes: ompC [KPN_02636] or KPN_02430 or ompN [KPN_01445]

31. Allose transport via diffusion (extracellular to periplasm) (ALLtex)
   D-Allose [extracellular space] <=> D-Allose [periplasm]
   Genes: ompC [KPN_02636] or KPN_02430 or ompN [KPN_01445]

32. AMP transport via diffusion (extracellular to periplasm) (AMPtex)
   AMP C10H12N5O7P [extracellular space] <=> AMP C10H12N5O7P [periplasm]
   Genes: ompC [KPN_02636] or KPN_02430 or ompN [KPN_01445]

33. GlcNAc-anhMurNAc transport via diffusion (extracellular to periplasm) (ANHGMtex)
   N-Acetyl-D-glucosamine(anhydrous)N-Acetylmuramic acid [extracellular space] <=> N-Acetyl-D-glucosamine(anhydrous)N-Acetylmuramic acid [periplasm]
   Genes: ompC [KPN_02636] or KPN_02430 or ompN [KPN_01445]

34. L-arabinose transport via diffusion (extracellular to periplasm) (ARBtex)
   L-Arabinose [extracellular space] <=> L-Arabinose [periplasm]
   Genes: ompC [KPN_02636] or KPN_02430 or ompN [KPN_01445]

35. L-arginine transport via diffusion (extracellular to periplasm) (ARGtex)
   L-Arginine [extracellular space] <=> L-Arginine [periplasm]
   Genes: ompC [KPN_02636] or KPN_02430 or ompN [KPN_01445]

36. L-ascorbate transport via diffusion (extracellular to periplasm) (ASCBtex)
   L-Ascorbate [extracellular space] <=> L-Ascorbate [periplasm]
   Genes: ompC [KPN_02636] or KPN_02430 or ompN [KPN_01445]

37. L-asparagine transport via diffusion (extracellular to periplasm) (ASNtex)
   L-Asparagine [extracellular space] <=> L-Asparagine [periplasm]
   Genes: ompC [KPN_02636] or KPN_02430 or ompN [KPN_01445]

38. Arsenite transport via diffusion (extracellular to periplasm) (ASO3tex)
   Arsenite [extracellular space] <=> Arsenite [periplasm]
   Genes: ompC [KPN_02636] or KPN_02430 or ompN [KPN_01445]

39. L-aspartate transport via diffusion (extracellular to periplasm) (ASPtex)
   L-Aspartate [extracellular space] <=> L-Aspartate [periplasm]
   Genes: ompC [KPN_02636] or KPN_02430 or ompN [KPN_01445]

40. Beta-alanine transport via diffusion (extracellular to periplasm) (BALAtex)
   Beta-Alanine [extracellular space] <=> Beta-Alanine [periplasm]
   Genes: ompC [KPN_02636] or KPN_02430 or ompN [KPN_01445]

41. Butanesulfonate transport via diffusion (extracellular to periplasm) (BUTSO3tex)
   Butanesulfonate [extracellular space] <=> Butanesulfonate [periplasm]
   Genes: ompC [KPN_02636] or KPN_02430 or ompN [KPN_01445]

42. Butyrate transport via diffusion (extracellular to periplasm) (BUTtex)
   Butyrate (n-C4:0) [extracellular space] <=> Butyrate (n-C4:0) [periplasm]
   Genes: ompC [KPN_02636] or KPN_02430 or ompN [KPN_01445]

43. Calcium (Ca+2) transport via diffusion (extracellular to periplasm) (CA2tex), EC 3.6.3.8
   Calcium [extracellular space] <=> Calcium [periplasm]
   Genes: ompC [KPN_02636] or KPN_02430 or ompN [KPN_01445]

44. Cadmium (Cd+2) transport via diffusion (extracellular to periplasm) (CD2tex)
   Cadmium [extracellular space] <=> Cadmium [periplasm]
   Genes: ompC [KPN_02636] or KPN_02430 or ompN [KPN_01445]

45. L-Cysteinylglycine transport via diffusion (extracellular to periplasm) (CGLYtex)
   Cys Gly C5H10N2O3S [extracellular space] <=> Cys Gly C5H10N2O3S [periplasm]
   Genes: ompC [KPN_02636] or KPN_02430 or ompN [KPN_01445]

46. Choline transport via diffusion (extracellular to periplasm) (CHLtex)
   Choline C5H14NO [extracellular space] <=> Choline C5H14NO [periplasm]
   Genes: ompC [KPN_02636] or KPN_02430 or ompN [KPN_01445]

47. Chloride (Cl-1) transport via diffusion (extracellular to periplasm) (CLtex)
   Chloride [extracellular space] <=> Chloride [periplasm]
   Genes: ompC [KPN_02636] or KPN_02430 or ompN [KPN_01445]

48. CMP transport via diffusion (extracellular to periplasm) (CMPtex)
   CMP C9H12N3O8P [extracellular space] <=> CMP C9H12N3O8P [periplasm]
   Genes: ompC [KPN_02636] or KPN_02430 or ompN [KPN_01445]

49. CO2 transport via diffusion (extracellular to periplasm) (CO2tex)
   CO2 [extracellular space] <=> CO2 [periplasm]
   Genes: ompC [KPN_02636] or KPN_02430 or ompN [KPN_01445]

50. Cobalt (Co+2) transport via diffusion (extracellular to periplasm) (COBALT2tex)
   Co2+ [extracellular space] <=> Co2+ [periplasm]
   Genes: ompC [KPN_02636] or KPN_02430 or ompN [KPN_01445]

51. L-carnitine transport via diffusion (extracellular to periplasm) (CRNtex)
   L-Carnitine [extracellular space] <=> L-Carnitine [periplasm]
   Genes: ompC [KPN_02636] or KPN_02430 or ompN [KPN_01445]

52. Cytosine transport via diffusion (extracellular to periplasm) (CSNtex)
   Cytosine [extracellular space] <=> Cytosine [periplasm]
   Genes: ompC [KPN_02636] or KPN_02430 or ompN [KPN_01445]

53. Copper (Cu+2) transport via diffusion (extracellular to periplasm) (CU2tex)
   Copper [extracellular space] <=> Copper [periplasm]
   Genes: ompC [KPN_02636] or KPN_02430 or ompN [KPN_01445]

54. Copper (Cu+1) transport via diffusion (extracellular to periplasm) (CUtex)
   Cu+ [extracellular space] <=> Cu+ [periplasm]
   Genes: ompC [KPN_02636] or KPN_02430 or ompN [KPN_01445]

55. Cyanide transport via diffusion (extracellular to periplasm) (CYANtex)
   Hydrogen cyanide [extracellular space] <=> Hydrogen cyanide [periplasm]
   Genes: ompC [KPN_02636] or KPN_02430 or ompN [KPN_01445]

56. Cyanate transport via diffusion (extracellular to periplasm) (CYNTtex)
   Cyanate [extracellular space] <=> Cyanate [periplasm]
   Genes: ompC [KPN_02636] or KPN_02430 or ompN [KPN_01445]

57. D-cysteine transport via diffusion (extracellular to periplasm) (CYSDtex)
   D-Cysteine [extracellular space] <=> D-Cysteine [periplasm]
   Genes: ompC [KPN_02636] or KPN_02430 or ompN [KPN_01445]

58. L-cysteine transport via diffusion (extracellular to periplasm) (CYStex)
   L-Cysteine [extracellular space] <=> L-Cysteine [periplasm]
   Genes: ompC [KPN_02636] or KPN_02430 or ompN [KPN_01445]

59. Cytidine transport via diffusion (extracellular to periplasm) (CYTDtex)
   Cytidine [extracellular space] <=> Cytidine [periplasm]
   Genes: ompC [KPN_02636] or KPN_02430 or ompN [KPN_01445]

60. D-lactate transport via diffusion (extracellular to periplasm) (D_LACtex)
   D-Lactate [extracellular space] <=> D-Lactate [periplasm]
   Genes: ompC [KPN_02636] or KPN_02430 or ompN [KPN_01445]

61. D-Alanine transport via diffusion (extracellular to periplasm) (DALAtex)
   D-Alanine [extracellular space] <=> D-Alanine [periplasm]
   Genes: ompC [KPN_02636] or KPN_02430 or ompN [KPN_01445]

62. DAMP transport via diffusion (extracellular to periplasm) (DAMPtex)
   DAMP C10H12N5O6P [extracellular space] <=> DAMP C10H12N5O6P [periplasm]
   Genes: ompC [KPN_02636] or KPN_02430 or ompN [KPN_01445]

63. 1,5-Diaminopentane transport via diffusion (extracellular to periplasm) (DAPtex)
   1,5-Diaminopentane [extracellular space] <=> 1,5-Diaminopentane [periplasm]
   Genes: ompC [KPN_02636] or KPN_02430 or ompN [KPN_01445]

64. Decanoate transport via diffusion (extracellular to periplasm) (DCAtex)
   Decanoate (n-C10:0) [periplasm] => Decanoate (n-C10:0) [extracellular space]
   Genes: ompC [KPN_02636] or KPN_02430 or ompN [KPN_01445]

65. DCMP transport via diffusion (extracellular to periplasm) (DCMPtex)
   DCMP C9H12N3O7P [extracellular space] <=> DCMP C9H12N3O7P [periplasm]
   Genes: ompC [KPN_02636] or KPN_02430 or ompN [KPN_01445]

66. 2-dehydro-3-deoxy-D-gluconate transport via diffusion (extracellular to periplasm) (DDGLCNtex)
   2-Dehydro-3-deoxy-D-gluconate [extracellular space] <=> 2-Dehydro-3-deoxy-D-gluconate [periplasm]
   Genes: ompC [KPN_02636] or KPN_02430 or ompN [KPN_01445]

67. DGMP transport via diffusion (extracellular to periplasm) (DGMPtex)
   DGMP C10H12N5O7P [extracellular space] <=> DGMP C10H12N5O7P [periplasm]
   Genes: ompC [KPN_02636] or KPN_02430 or ompN [KPN_01445]

68. Deoxyguanosine transport via diffusion (extracellular to periplasm) (DGSNtex)
   Deoxyguanosine [extracellular space] <=> Deoxyguanosine [periplasm]
   Genes: ompC [KPN_02636] or KPN_02430 or ompN [KPN_01445]

69. Dihydroxyacetone transport via diffusion (extracellular to periplasm) (DHAtex)
   Dihydroxyacetone [extracellular space] <=> Dihydroxyacetone [periplasm]
   Genes: ompC [KPN_02636] or KPN_02430 or ompN [KPN_01445]

70. DIMP transport via diffusion (extracellular to periplasm) (DIMPtex)
   DIMP C10H12N4O7P [extracellular space] <=> DIMP C10H12N4O7P [periplasm]
   Genes: ompC [KPN_02636] or KPN_02430 or ompN [KPN_01445]

71. Deoxyinosine transport via diffusion (extracellular to periplasm) (DINStex)
   Deoxyinosine [extracellular space] <=> Deoxyinosine [periplasm]
   Genes: ompC [KPN_02636] or KPN_02430 or ompN [KPN_01445]

72. Dimethyl sulfoxide transport via diffusion (extracellular to periplasm) (DMSOtex)
   Dimethyl sulfoxide [extracellular space] <=> Dimethyl sulfoxide [periplasm]
   Genes: ompC [KPN_02636] or KPN_02430 or ompN [KPN_01445]

73. Dimethyl sulfide transport via diffusion (extracellular to periplasm) (DMStex)
   Dimethyl sulfide [extracellular space] <=> Dimethyl sulfide [periplasm]
   Genes: ompC [KPN_02636] or KPN_02430 or ompN [KPN_01445]

74. Dopamine transport via diffusion (extracellular to periplasm) (DOPAtex)
   Dopamine [extracellular space] <=> Dopamine [periplasm]
   Genes: ompC [KPN_02636] or KPN_02430 or ompN [KPN_01445]

75. D-serine transport via diffusion (extracellular to periplasm) (DSERtex)
   D-Serine [extracellular space] <=> D-Serine [periplasm]
   Genes: ompC [KPN_02636] or KPN_02430 or ompN [KPN_01445]

76. DTMP transport via diffusion (extracellular to periplasm) (DTMPtex)
   DTMP C10H13N2O8P [extracellular space] <=> DTMP C10H13N2O8P [periplasm]
   Genes: ompC [KPN_02636] or KPN_02430 or ompN [KPN_01445]

77. DUMP transport via diffusion (extracellular to periplasm) (DUMPtex)
   DUMP C9H11N2O8P [extracellular space] <=> DUMP C9H11N2O8P [periplasm]
   Genes: ompC [KPN_02636] or KPN_02430 or ompN [KPN_01445]

78. Ethanolamine transport via diffusion (extracellular) (ETHAtex)
   Ethanolamine [extracellular space] <=> Ethanolamine [periplasm]
   Genes: ompC [KPN_02636] or KPN_02430 or ompN [KPN_01445]

79. Ethanesulfonate transport via diffusion (extracellular to periplasm) (ETHSO3tex)
   Ethanesulfonate [extracellular space] <=> Ethanesulfonate [periplasm]
   Genes: ompC [KPN_02636] or KPN_02430 or ompN [KPN_01445]

80. Ethanol transport via diffusion (extracellular to periplasm) (ETOHtex)
   Ethanol [extracellular space] <=> Ethanol [periplasm]
   Genes: ompC [KPN_02636] or KPN_02430 or ompN [KPN_01445]

81. Fructose 6-phosphate transport via diffusion (extracellular to periplasm) (F6Ptex)
   D-Fructose 6-phosphate [extracellular space] <=> D-Fructose 6-phosphate [periplasm]
   Genes: ompC [KPN_02636] or KPN_02430 or ompN [KPN_01445]

82. Formaldehyde transport via diffusion (extracellular to periplasm) (FALDtex)
   Formaldehyde [extracellular space] <=> Formaldehyde [periplasm]
   Genes: ompC [KPN_02636] or KPN_02430 or ompN [KPN_01445]

83. Iron (II) transport via diffusion (extracellular to periplasm) (FE2tex)
   Fe2+ [extracellular space] <=> Fe2+ [periplasm]
   Genes: ompC [KPN_02636] or KPN_02430 or ompN [KPN_01445]

84. Iron (III) transport via diffusion (extracellular to periplasm) (FE3tex)
   Iron (Fe3+) [extracellular space] <=> Iron (Fe3+) [periplasm]
   Genes: ompC [KPN_02636] or KPN_02430 or ompN [KPN_01445]

85. Formate transport via diffusion (extracellular to periplasm) (FORtex)
   Formate [periplasm] => Formate [extracellular space]
   Genes: ompC [KPN_02636] or KPN_02430 or ompN [KPN_01445]

86. Fructoselysine transporter via diffusion (extracellular) (FRULYStex)
   Fructoselysine [extracellular space] <=> Fructoselysine [periplasm]
   Genes: ompC [KPN_02636] or KPN_02430 or ompN [KPN_01445]

87. D-fructuronate transport via diffusion (extracellular) (FRUURtex)
   D-Fructuronate [extracellular space] <=> D-Fructuronate [periplasm]
   Genes: ompC [KPN_02636] or KPN_02430 or ompN [KPN_01445]

88. D-fructose transport via diffusion (extracellular to periplasm) (FRUtex)
   D-Fructose [extracellular space] <=> D-Fructose [periplasm]
   Genes: ompC [KPN_02636] or KPN_02430 or ompN [KPN_01445]

89. L-fucose transport via diffusion (extracellular to periplasm) (FUCtex)
   L-Fucose [extracellular space] <=> L-Fucose [periplasm]
   Genes: ompC [KPN_02636] or KPN_02430 or ompN [KPN_01445]

90. Fumarate transport via diffusion (extracellular to periplasm) (FUMtex)
   Fumarate [periplasm] => Fumarate [extracellular space]
   Genes: ompC [KPN_02636] or KPN_02430 or ompN [KPN_01445]

91. D-glucose 1-phosphate transport via diffusion (G1Ptex)
   D-Glucose 1-phosphate [extracellular space] <=> D-Glucose 1-phosphate [periplasm]
   Genes: ompC [KPN_02636] or KPN_02430 or ompN [KPN_01445]

92. Glycero-3-phosphocholine transport via diffusion (extracellular to periplasm) (G3PCtex)
   Sn-Glycero-3-phosphocholine [extracellular space] <=> Sn-Glycero-3-phosphocholine [periplasm]
   Genes: ompC [KPN_02636] or KPN_02430 or ompN [KPN_01445]

93. Glycero-3-phosphoethanolamine transport via diffusion (extracellular to periplasm) (G3PEtex)
   Sn-Glycero-3-phosphoethanolamine [extracellular space] <=> Sn-Glycero-3-phosphoethanolamine [periplasm]
   Genes: ompC [KPN_02636] or KPN_02430 or ompN [KPN_01445]

94. Glycerophoglycerol transport via diffusion (extracellular to periplasm) (G3PGtex)
   Glycerophosphoglycerol [extracellular space] <=> Glycerophosphoglycerol [periplasm]
   Genes: ompC [KPN_02636] or KPN_02430 or ompN [KPN_01445]

95. Glycero-3-phospho-1-inositol transport via diffusion (extracellular to periplasm) (G3PItex)
   Sn-Glycero-3-phospho-1-inositol [extracellular space] <=> Sn-Glycero-3-phospho-1-inositol [periplasm]
   Genes: ompC [KPN_02636] or KPN_02430 or ompN [KPN_01445]

96. Glycerophosphserine transport via diffusion (extracellular to periplasm) (G3PStex)
   Glycerophosphoserine [extracellular space] <=> Glycerophosphoserine [periplasm]
   Genes: ompC [KPN_02636] or KPN_02430 or ompN [KPN_01445]

97. Glucose 6-phosphate transport via diffusion (extracellular to periplasm) (G6Ptex)
   D-Glucose 6-phosphate [extracellular space] <=> D-Glucose 6-phosphate [periplasm]
   Genes: ompC [KPN_02636] or KPN_02430 or ompN [KPN_01445]

98. D-galactose 1-phosphate transport via diffusion (extracellular to periplasm) (GAL1Ptex)
   Alpha-D-Galactose 1-phosphate [extracellular space] <=> Alpha-D-Galactose 1-phosphate [periplasm]
   Genes: ompC [KPN_02636] or KPN_02430 or ompN [KPN_01445]

99. Beta D-galactose transport via diffusion (extracellular to periplasm) (GALBDtex)
   Beta D-Galactose [extracellular space] <=> Beta D-Galactose [periplasm]
   Genes: ompC [KPN_02636] or KPN_02430 or ompN [KPN_01445]

100. L-galactonate transport via diffusion (extracellular to periplasm) (GALCTNLtex)
   L-Galactonate [extracellular space] <=> L-Galactonate [periplasm]
   Genes: ompC [KPN_02636] or KPN_02430 or ompN [KPN_01445]

101. D-galactonate transport via diffusion (extracellular to periplasm) (GALCTNtex)
   D-Galactonate [extracellular space] <=> D-Galactonate [periplasm]
   Genes: ompC [KPN_02636] or KPN_02430 or ompN [KPN_01445]

102. D-galactarte transport via diffusion (extracellular to periplasm) (GALCTtex)
   D-Galactarate [extracellular space] <=> D-Galactarate [periplasm]
   Genes: ompC [KPN_02636] or KPN_02430 or ompN [KPN_01445]

103. Galactitol transport via diffusion (extracellular to periplasm) (GALTtex)
   Galactitol [extracellular space] <=> Galactitol [periplasm]
   Genes: ompC [KPN_02636] or KPN_02430 or ompN [KPN_01445]

104. D-galacturonate transport via diffusion (extracellular to periplasm) (GALURtex)
   D-Galacturonate [extracellular space] <=> D-Galacturonate [periplasm]
   Genes: ompC [KPN_02636] or KPN_02430 or ompN [KPN_01445]

105. D-galactose transport via diffusion (extracellular to periplasm) (GALtex)
   D-Galactose [extracellular space] <=> D-Galactose [periplasm]
   Genes: ompC [KPN_02636] or KPN_02430 or ompN [KPN_01445]

106. D-glucosamine 6-phosphate transport via diffusion (extracellular to periplasm) (GAMAN6Ptex)
   D-Glucosamine 6-phosphate [extracellular space] <=> D-Glucosamine 6-phosphate [periplasm]
   Genes: ompC [KPN_02636] or KPN_02430 or ompN [KPN_01445]

107. D-glucosamine transport via diffusion (extracellular to periplasm) (GAMtex)
   D-Glucosamine [extracellular space] <=> D-Glucosamine [periplasm]
   Genes: ompC [KPN_02636] or KPN_02430 or ompN [KPN_01445]

108. GDP transport via diffusion (extracellular to periplasm) (GDPtex)
   GDP C10H12N5O11P2 [extracellular space] <=> GDP C10H12N5O11P2 [periplasm]
   Genes: ompC [KPN_02636] or KPN_02430 or ompN [KPN_01445]

109. D-gluconate transport via diffusion (extracellular to periplasm) (GLCNtex)
   D-Gluconate [extracellular space] <=> D-Gluconate [periplasm]
   Genes: ompC [KPN_02636] or KPN_02430 or ompN [KPN_01445]

110. D-glucarate transport via diffusion (extracellular to periplasm) (GLCRtex)
   D-Glucarate [extracellular space] <=> D-Glucarate [periplasm]
   Genes: ompC [KPN_02636] or KPN_02430 or ompN [KPN_01445]

111. D-glucuronate 1-phosphate transport via diffusion (extracellular to periplasm) (GLCUR1Ptex)
   D-Glucuronate 1-phosphate [extracellular space] <=> D-Glucuronate 1-phosphate [periplasm]
   Genes: ompC [KPN_02636] or KPN_02430 or ompN [KPN_01445]

112. D-glucuronat transport via diffusion (extracellular to periplasm) (GLCURtex)
   D-Glucuronate [extracellular space] <=> D-Glucuronate [periplasm]
   Genes: ompC [KPN_02636] or KPN_02430 or ompN [KPN_01445]

113. Glucose transport via diffusion (extracellular to periplasm) (GLCtex_copy1)
   D-Glucose [extracellular space] <=> D-Glucose [periplasm]
   Genes: ompC [KPN_02636] or KPN_02430 or ompN [KPN_01445]

114. L-glutamine transport via diffusion (extracellular to periplasm) (GLNtex)
   L-Glutamine [extracellular space] <=> L-Glutamine [periplasm]
   Genes: ompC [KPN_02636] or KPN_02430 or ompN [KPN_01445]

115. L-glutamate transport via diffusion (extracellular to periplasm) (GLUtex)
   L-Glutamate [extracellular space] <=> L-Glutamate [periplasm]
   Genes: ompC [KPN_02636] or KPN_02430 or ompN [KPN_01445]

116. Glyceraldehyde transport via diffusion (extracellular to periplasm) (GLYALDtex)
   D-Glyceraldehyde [extracellular space] <=> D-Glyceraldehyde [periplasm]
   Genes: ompC [KPN_02636] or KPN_02430 or ompN [KPN_01445]

117. Glycine betaine transport via diffusion (extracellular to periplasm) (GLYBtex)
   Glycine betaine [extracellular space] <=> Glycine betaine [periplasm]
   Genes: ompC [KPN_02636] or KPN_02430 or ompN [KPN_01445]

118. Glycerol-2-phosphate transport via diffusion (extracellular to periplasm) (GLYC2Ptex)
   Glycerol 2-phosphate [extracellular space] <=> Glycerol 2-phosphate [periplasm]
   Genes: ompC [KPN_02636] or KPN_02430 or ompN [KPN_01445]